Alternate Carbon and Nitrogen source, Amines and Polyamines Metabolism in an organism or community that the file does not name
Subsystem of SRR9220114.asm1 (Gibbons-Lab/2021_microbiome_course_data), a genome-scale metabolic model of an organism or community that the file does not name. It holds 21 reactions and 14 genes.
The model file names no subsystems; reactions are grouped by the subsystem or pathway that their identifiers have in BiGG, VMH, KEGG or MetaCyc, so a group may be only a fragment of its pathway.

reaction | equation | compartment | EC | gene rule | PMID
Betaine-aldehyde dehydrogenase | Betaine aldehyde + H2O + NADP+ => Glycine betaine + 2 H+ + NADPH | cytosol | 1.2.1.8 | k141_1_33 | -
Glycine betaine demethylase | Glycine betaine + H2O + O2 => N,N-Dimethylglycine + Formaldehyde + Hydrogen peroxide | cytosol | - | k141_285_16 | -
Dimethylglycine dehydrogenase | N,N-Dimethylglycine + H2O + NAD+ <=> Formaldehyde + H+ + NADH + Sarcosine | cytosol | - | k141_284_178 and k141_42_109 | -
Sarcosine oxidase  tetrahydrofolate dependent | O2 + Sarcosine + 5,6,7,8-Tetrahydrofolate => Glycine + Hydrogen peroxide + 5,10-Methylenetetrahydrofolate | cytosol | - | k141_251_21 | -
CHOLINE-SULFATASE-RXN | Choline sulfate + H2O => Choline + H+ + Sulfate | cytosol | 3.1.6.6 | k141_342_97 | -
Creatinase | Creatine cytosol + H2O => Sarcosine + Urea | cytosol | - | k141_145_18 | -
Carnitine 3 dehydrogenase | L-Carnitine + NAD+ => 3 dehydrocarnitine + H+ + NADH | cytosol | - | - | -
3 oxoacid CoA transferase  Succinyl CoA dehydrocarnitine | 3 dehydrocarnitine + Succinyl-CoA => 3 dehydrocarnitine coenzyme A + Succinate | cytosol | - | k141_150_31 and k141_150_32 | -
Glycine betaine CoA C acetyltransferase | CoA + 3 dehydrocarnitine coenzyme A <=> Acetyl-CoA + Glycine betaine coenzyme A | cytosol | - | k141_311_29 | -
Glycine betaine CoA thioesterase | Glycine betaine coenzyme A + H2O => CoA + Glycine betaine + H+ | cytosol | - | - | -
Gamma glutamyl delta amino valeric acid hydrolase | Gamma glutamyl gamma delta Aminovalerate acid + H2O => 5-Aminopentanoate + L-Glutamate | cytosol | - | k141_314_49 | -
Gamma glutamyl cadaverine synthase | 1,5-Diaminopentane + ATP + L-Glutamate => ADP + Gamma glutamyl cadaverine synthase + H+ + Phosphate | cytosol | - | k141_314_48 | -
Gamma glutamyl cadaverine oxidase | Gamma glutamyl cadaverine synthase + H2O + O2 => Gamma glutamyl delta Aminopentanal + Hydrogen peroxide + Ammonium | cytosol | - | k141_314_52 | -
Gamma glutamyl delta aminovalerate dehydrogenase | Gamma glutamyl delta Aminopentanal + H2O + NAD+ <=> Gamma glutamyl gamma delta Aminovalerate acid + 2 H+ + NADH | cytosol | - | k141_314_51 | -
Gamma glutamyl diaminopropane synthase | 1 3 Diaminopropane + ATP + L-Glutamate => ADP + Gamma glutamyl diaminopropane + H+ + Phosphate | cytosol | - | k141_314_48 | -
Gamma glutamyl diaminopropane oxidase | Gamma glutamyl diaminopropane + H2O + O2 => Gamma glutamyl beta Aminopropion aldehyde + Hydrogen peroxide + Ammonium | cytosol | - | k141_314_52 | -
Gamma glutamyl beta aminopropionate dehydrogenase | Gamma glutamyl beta Aminopropion aldehyde + H2O + NAD+ <=> Gamma glutamyl gamma beta Aminopropionate + 2 H+ + NADH | cytosol | - | k141_314_51 | -
Gamma glutamyl beta aminopropionic acid hydrolase | Gamma glutamyl gamma beta Aminopropionate + H2O => Beta-Alanine + L-Glutamate | cytosol | - | k141_314_49 | -
Gamma glutamyl spermidine synthase | ATP + L-Glutamate + Spermidine => ADP + Gamma glutamyl spermidine + H+ + Phosphate | cytosol | - | k141_314_48 | -
Gamma glutamyl spermidine oxidase | Gamma glutamyl spermidine + H2O + O2 => 1 3 Diaminopropane + Gamma-glutamyl-gamma-butyraldehyde + Hydrogen peroxide | cytosol | - | k141_314_52 | -
Gamma glutamyl gamma aminobutyric acid dehydrogenase | Gamma-glutamyl-gamma-butyraldehyde + H2O + NAD+ <=> Gamma-glutamyl-gamma aminobutyric acid + 2 H+ + NADH | cytosol | - | k141_314_51 | -